One subsystem of AGORA2 Helicobacter pylori CPY1962, a genome-scale metabolic model of Helicobacter pylori CPY1962, version 2.01: 10 reactions and 18 genes.
Reactions are grouped by the subsystem they have in other AGORA2 strains.

- Acetyl-CoA + Carboxybiotin-carboxyl-carrier protein → Holocarboxylase (biotin covalent bound to Lys residue of apoC) + Malonyl-CoA in the cytoplasm. Acetyl-CoA:carbon-dioxide ligase (ADP-forming) (EC 6.4.1.2), encoded by AYS26_RS06215 and AYS26_RS04330. MetaNetX MNXR48676.
- Acetate + ATP ⇌ Acetyl phosphate + ADP in the cytoplasm. acetate kinase (EC 2.7.2.1), encoded by WP_000404852.1 or AYS26_RS05970. MetaNetX MNXR390.
- Acetyl-CoA + phosphate ⇌ Acetyl phosphate + CoA in the cytoplasm. phosphotransacetylase (EC 2.3.1.8), encoded by AYS26_RS05975 or WP_001869044.1. MetaNetX MNXR4502.
- Acyl coenzyme A + H2O ⇌ R total + CoA + 2 H+ in the cytoplasm. Acyl-CoA hydrolase, encoded by AYS26_RS05910.
- (R)-Acetoin ⇌ (S)-Acetoin in the cytoplasm. (R)-Acetoin racemase, encoded by AYS26_RS00715 or WP_000861437.1.
- NAD+ + (S)-2-Hydroxyglutarate ⇌ 2-Oxoglutarate + H+ + NADH in the cytoplasm. (S)-alpha-hydroxyglutarate dehydrogenase, encoded by WP_000285139.1 or AYS26_RS01525.
- D-Glyceraldehyde + H+ + NADH ⇌ Glycerol + NAD+ in the cytoplasm. alcohol dehydrogenase (glycerol) (EC 1.1.1.1), encoded by AYS26_RS03555. MetaNetX MNXR68334.
- H2O + (R)-S-lactoylglutathionate(1-) → Reduced glutathione + H+ + D-lactate in the cytoplasm. Hydroxyacylglutathione Hydrolase (EC 3.1.2.6), encoded by AYS26_RS05670. Rhea 25248; KEGG R01736; MetaNetX MNXR100353.
- Acetyl-CoA + CO2 + Reduced ferredoxin ⇌ CoA + Oxidized ferredoxin + H+ + Pyruvate in the cytoplasm. Pyruvate-flavodoxin oxidoreductase (EC 1.2.7.-) (EC 1.2.7.1), encoded by AYS26_RS03535 or AYS26_RS03520 or AYS26_RS03525 or AYS26_RS03530. MetaNetX MNXR84837.
- 2-Oxobutanoate + H+ + Pyruvate → (S)-2-Aceto-2-hydroxybutanoate + CO2 in the cytoplasm. 2-aceto-2-hydroxybutanoate synthase (EC 2.2.1.6), encoded by WP_000750994.1. MetaNetX MNXR76182.

Genes: AYS26_RS06215, AYS26_RS04330, WP_000750994.1, WP_000404852.1, AYS26_RS05970, AYS26_RS05910, AYS26_RS00715, WP_000861437.1, WP_000285139.1, AYS26_RS01525, AYS26_RS03555, AYS26_RS05670, AYS26_RS03535, AYS26_RS03520, AYS26_RS03525, AYS26_RS03530, AYS26_RS05975, WP_001869044.1

Subsystem: Pyruvate metabolism